Amino sugar and nucleotide sugar metabolism in Lentilactobacillus rapi DSM 19907 = JCM 15042
Subsystem of Lactobacillus rapi DSM 19907 = JCM 15042 (Tjmoutinho/Lactobacillus), a genome-scale metabolic model of Lentilactobacillus rapi DSM 19907 = JCM 15042. It holds 12 reactions and 17 genes.
The model file names no subsystems; reactions are grouped by the subsystem or pathway that their identifiers have in BiGG, VMH, KEGG or MetaCyc, so a group may be only a fragment of its pathway.

1. CDP-3,6-dideoxy-D-glucose 2-epimerase (rxn02975_c), EC 5.1.3.10
   CDPparatose <=> CDPtyvelose  (cytosol)
   Genes: 1423795_._4_._peg_._2953

2. N-Acetyl-D-glucosamine 1-phosphate 1,6-phosphomutase (rxn01505_c), EC 5.4.2.3
   N-Acetyl-D-glucosamine 6-phosphate <=> N-Acetyl-D-glucosamine1-phosphate  (cytosol)
   Genes: 1423795_._4_._peg_._1363 or 1423795_._4_._peg_._1364

3. UTP:N-acetyl-alpha-D-glucosamine-1-phosphate uridylyltransferase (rxn00293_c), EC 2.7.7.23
   UTP + N-Acetyl-D-glucosamine1-phosphate <=> PPi + UDP-N-acetylglucosamine  (cytosol)
   Genes: 1423795_._4_._peg_._1501 and 1423795_._4_._peg_._1501

4. UDP-N-acetyl-D-glucosamine 2-epimerase (rxn00292_c), EC 3.2.1.183, 5.1.3.14
   H2O + UDP-N-acetylglucosamine => UDP + N-Acetyl-D-mannosamine  (cytosol)
   Genes: 1423795_._4_._peg_._2953

5. UDP-N-acetyl-D-glucosamine 4-epimerase (rxn00295_c), EC 5.1.3.2, 5.1.3.7
   UDP-N-acetylglucosamine <=> UDP-N-acetyl-D-galactosamine  (cytosol)
   Genes: 1423795_._4_._peg_._3303 or 1423795_._4_._peg_._889 or 1423795_._4_._peg_._890 or 1423795_._4_._peg_._891

6. UDP-N-acetyl-D-glucosamine 2-epimerase (rxn00297_c), EC 5.1.3.14
   UDP-N-acetylglucosamine <=> UDP-N-acetyl-D-mannosamine  (cytosol)
   Genes: 1423795_._4_._peg_._2953

7. Phosphoenolpyruvate:UDP-N-acetyl-D-glucosamine 1-carboxyvinyl-transferase (rxn00461_c), EC 2.5.1.7
   UDP-N-acetylglucosamine + Phosphoenolpyruvate <=> Phosphate + UDP-N-acetylglucosamine enolpyruvate  (cytosol)
   Genes: 1423795_._4_._peg_._111 or 1423795_._4_._peg_._1486

8. UDP-N-acetylmuramate:NADP+ oxidoreductase (rxn02285_c), EC 1.1.1.158, 1.3.1.98
   NADP + UDP-MurNAc <=> NADPH + H+ + UDP-N-acetylglucosamine enolpyruvate  (cytosol)
   Genes: 1423795_._4_._peg_._763

9. UDP-glucose 4,6-hydro-lyase (UDP-4-dehydro-6-deoxy-D-glucose-forming) (rxn00215_c), EC 4.2.1.76
   UDP-glucose <=> H2O + UDP-4-oxo-6-deoxy-D-glucose  (cytosol)
   Genes: 1423795_._4_._peg_._922

10. Acetyl-CoA:D-glucosamine-1-phosphate N-acetyltransferase (rxn03638_c), EC 2.3.1.157
   Acetyl-CoA + D-Glucosamine1-phosphate => CoA + H+ + N-Acetyl-D-glucosamine1-phosphate  (cytosol)
   Genes: 1423795_._4_._peg_._1501 and 1423795_._4_._peg_._1501

11. ATP:D-galacturonate 1-phosphotransferase (rxn01455_c), EC 2.7.1.44
   ATP + D-Galacturonate <=> ADP + H+ + D-Galacturonate 1-phosphate  (cytosol)
   Genes: 1423795_._4_._peg_._590

12. D-Glucosamine 1-phosphate 1,6-phosphomutase (rxn01485_c), EC 5.4.2.10
   D-Glucosamine1-phosphate <=> D-Glucosamine phosphate  (cytosol)
   Genes: 1423795_._4_._peg_._1284 or 1423795_._4_._peg_._754 or 1423795_._4_._peg_._755 or 1423795_._4_._peg_._756

Genes: 1423795_._4_._peg_._2953, 1423795_._4_._peg_._3303, 1423795_._4_._peg_._889, 1423795_._4_._peg_._890, 1423795_._4_._peg_._891, 1423795_._4_._peg_._1363, 1423795_._4_._peg_._1364, 1423795_._4_._peg_._922, 1423795_._4_._peg_._763, 1423795_._4_._peg_._111, 1423795_._4_._peg_._1486, 1423795_._4_._peg_._1501, 1423795_._4_._peg_._590, 1423795_._4_._peg_._1284, 1423795_._4_._peg_._754, 1423795_._4_._peg_._755, 1423795_._4_._peg_._756